Pathway: Microbial metabolism in diverse environments - Dickeya poaceiphila (part 2 of 2)
KEGG pathway dic01120
Organism: Dickeya poaceiphila (Prokaryotes > Bacteria > Enterobacteria > Dickeya)
Derived from the reference map by orthology, which does not show that the pathway is active here.

Further reactions:
Porphobilinogen <=> Hydroxymethylbilane. 4 Porphobilinogen + H2O <=> Hydroxymethylbilane + 4 Ammonia (R00084, EC 2.5.1.61). Catalysed by hydroxymethylbilane synthase: hemC (Dpoa569_0000305), hemC (Dpoa569_000282).
Hydroxymethylbilane <=> Uroporphyrinogen III. Hydroxymethylbilane <=> Uroporphyrinogen III + H2O (R03165, EC 4.2.1.75). Catalysed by uroporphyrinogen-III synthase: hemD (Dpoa569_0000304), hemD (Dpoa569_000281).
Uroporphyrinogen III <=> Precorrin 2. 2 S-Adenosyl-L-methionine + Uroporphyrinogen III <=> 2 S-Adenosyl-L-homocysteine + Precorrin 2 (R03194, EC 2.1.1.107). Catalysed by uroporphyrin-III C-methyltransferase / precorrin-2 dehydrogenase / sirohydrochlorin ferrochelatase: cobA (Dpoa569_0000817), cobA (Dpoa569_000795); uroporphyrin-III C-methyltransferase: cobA (Dpoa569_0001210), cobA (Dpoa569_001188); uroporphyrin-III C-methyltransferase: hemX (Dpoa569_0000303), hemX (Dpoa569_000280).
Precorrin 2 <=> Sirohydrochlorin. Precorrin 2 + NAD+ <=> Sirohydrochlorin + NADH + H+ (R03947, EC 1.3.1.76). Catalysed by uroporphyrin-III C-methyltransferase / precorrin-2 dehydrogenase / sirohydrochlorin ferrochelatase: cobA.
Isocitrate <=> Glyoxylate. Isocitrate <=> Succinate + Glyoxylate (R00479, EC 4.1.3.1). Catalysed by isocitrate/methylisocitrate lyase: aceA (Dpoa569_0000469), aceA (Dpoa569_000446).
3-Phospho-D-glycerate <=> 3-Phosphonooxypyruvate. 3-Phospho-D-glycerate + NAD+ <=> 3-Phosphonooxypyruvate + NADH + H+ (R01513, EC 1.1.1.95). Catalysed by D-3-phosphoglycerate dehydrogenase / 2-oxoglutarate reductase: Dpoa569_000052, serA (Dpoa569_000517), Dpoa569_002815.
Glycerone phosphate <=> Methylglyoxal. Glycerone phosphate <=> Methylglyoxal + Orthophosphate (R01016, EC 4.2.3.3). Catalysed by methylglyoxal synthase: Dpoa569_000968.
D-Ribose 5-phosphate <=> 5-Phospho-alpha-D-ribose 1-diphosphate. ATP + D-Ribose 5-phosphate <=> AMP + 5-Phospho-alpha-D-ribose 1-diphosphate (R01049, EC 2.7.6.1). Catalysed by ribose-phosphate pyrophosphokinase: Dpoa569_0001892, Dpoa569_001870.
D-Lysine <=> 6-Amino-2-oxohexanoate. D-Lysine + 2-Oxo acid <=> 6-Amino-2-oxohexanoate + D-Amino acid (R02851, EC 2.6.1.21). Catalysed by D-alanine transaminase: Dpoa569_001043.
L-Serine <=> O-Acetyl-L-serine. L-Serine + Acetyl-CoA <=> O-Acetyl-L-serine + CoA (R00586, EC 2.3.1.30). Catalysed by serine O-acetyltransferase: cysE (Dpoa569_0003771), cysE (Dpoa569_003749).
Hydrogen sulfide + O-Acetyl-L-serine <=> Acetate + L-Cysteine. O-Acetyl-L-serine + Hydrogen sulfide <=> L-Cysteine + Acetate (R00897, EC 2.5.1.47). Catalysed by cysteine synthase: Dpoa569_002693, cysK (Dpoa569_003145).
L-Serine <=> 5,10-Methylenetetrahydromethanopterin. L-Serine + 5,6,7,8-Tetrahydromethanopterin <=> 5,10-Methylenetetrahydromethanopterin + Glycine + H2O (R09099, EC 2.1.2.1). Catalysed by glycine hydroxymethyltransferase: Dpoa569_000907.
2-Phospho-D-glycerate <=> 3-Phospho-D-glycerate (R01518, EC 5.4.2.11). Catalysed by 2,3-bisphosphoglycerate-dependent phosphoglycerate mutase: gpmA (Dpoa569_0002535), gpmA (Dpoa569_002513); 2,3-bisphosphoglycerate-dependent phosphoglycerate mutase: gpmB (Dpoa569_0000548), gpmB (Dpoa569_000525).
alpha-D-Glucose 6-phosphate <=> beta-D-Fructose 6-phosphate (R02740, EC 5.3.1.9). Catalysed by glucose-6-phosphate isomerase: Dpoa569_000452.
4-Hydroxybenzoate <=> Phenol. 4-Hydroxybenzoate <=> Phenol + CO2 (R01238, EC 4.1.1.61). Catalysed by flavin prenyltransferase: Dpoa569_001123.
Formate <=> CO2. Formate + NAD+ <=> H+ + CO2 + NADH (R00519, EC 1.17.1.9). Catalysed by formate dehydrogenase major subunit: fdnG (Dpoa569_0001196), fdnG (Dpoa569_001174); formate dehydrogenase iron-sulfur subunit: fdxH (Dpoa569_0001197), fdxH (Dpoa569_001175); formate dehydrogenase subunit gamma: fdoI (Dpoa569_0001198), fdoI (Dpoa569_001176).
S-(Hydroxymethyl)glutathione <=> S-Formylglutathione. S-(Hydroxymethyl)glutathione + NAD+ <=> S-Formylglutathione + NADH + H+ (R06983, EC 1.1.1.284). Catalysed by S-(hydroxymethyl)glutathione dehydrogenase / alcohol dehydrogenase: Dpoa569_002169.
S-Formylglutathione <=> Formate. S-Formylglutathione + H2O <=> Formate + Glutathione (R00527, EC 3.1.2.12). Catalysed by S-formylglutathione hydrolase: fghA (Dpoa569_0002192), fghA (Dpoa569_002170).
D-Gluconic acid <=> 6-Phospho-D-gluconate. ATP + D-Gluconic acid <=> ADP + 6-Phospho-D-gluconate (R01737, EC 2.7.1.12). Catalysed by gluconokinase: Dpoa569_000309.
D-Gluconic acid <=> 2-Keto-D-gluconic acid. D-Gluconic acid + NADP+ <=> 2-Keto-D-gluconic acid + NADPH + H+ (R01739, EC 1.1.1.215). Catalysed by glyoxylate/hydroxypyruvate/2-ketogluconate reductase: ghrB.
2-Dehydro-3-deoxy-D-gluconate <=> (4S)-4,6-Dihydroxy-2,5-dioxohexanoate. 2-Dehydro-3-deoxy-D-gluconate + NAD+ <=> (4S)-4,6-Dihydroxy-2,5-dioxohexanoate + NADH + H+ (R01542, EC 1.1.1.127). Catalysed by 2-dehydro-3-deoxy-D-gluconate 5-dehydrogenase: kduD (Dpoa569_0001842), kduD (Dpoa569_001820).
L-Aspartate 4-semialdehyde <=> (2S,4S)-4-Hydroxy-2,3,4,5-tetrahydrodipicolinate. L-Aspartate 4-semialdehyde + Pyruvate <=> (2S,4S)-4-Hydroxy-2,3,4,5-tetrahydrodipicolinate + H2O (R10147, EC 4.3.3.7). Catalysed by 4-hydroxy-tetrahydrodipicolinate synthase: Dpoa569_000070, Dpoa569_000324, Dpoa569_000639, Dpoa569_000733, Dpoa569_001740, dapA (Dpoa569_002614).
3-Hydroxypimeloyl-CoA <=> 3-Oxopimeloyl-CoA. 3-Hydroxypimeloyl-CoA + NAD+ <=> 3-Oxopimeloyl-CoA + NADH + H+ (R05305, EC 1.1.1.35). Catalysed by 3-hydroxyacyl-CoA dehydrogenase / enoyl-CoA hydratase / 3-hydroxybutyryl-CoA epimerase: fadJ; 3-hydroxyacyl-CoA dehydrogenase / enoyl-CoA hydratase / 3-hydroxybutyryl-CoA epimerase / enoyl-CoA isomerase: fadB.
3-Oxopimeloyl-CoA <=> Glutaryl-CoA. 3-Oxopimeloyl-CoA + CoA <=> Glutaryl-CoA + Acetyl-CoA (R05586, EC 2.3.1.16). Catalysed by acetyl-CoA acyltransferase: fadI, fadA.
(S)-Allantoin <=> Allantoate. (S)-Allantoin + H2O <=> Allantoate (R02425, EC 3.5.2.5). Catalysed by allantoinase: puuE (Dpoa569_0003044), puuE (Dpoa569_003022).
Ammonia <=> L-Glutamine. ATP + L-Glutamate + Ammonia <=> ADP + Orthophosphate + L-Glutamine (R00253, EC 6.3.1.2). Catalysed by glutamine synthetase: Dpoa569_000030.
Allantoate <=> (S)-Ureidoglycine. Allantoate + H2O <=> (S)-Ureidoglycine + Ammonia + CO2 (R02423, EC 3.5.3.9). Catalysed by allantoate deiminase: hpxK (Dpoa569_0003031), hpxK (Dpoa569_003009).
(S)-Allantoin <=> (R)(-)-Allantoin (R03925, EC 5.1.99.3). Catalysed by allantoin racemase: hpxA (Dpoa569_0003045), hpxA (Dpoa569_003023).
3'-Phosphoadenylyl sulfate <=> Adenylyl sulfate. 3'-Phosphoadenylyl sulfate + H2O <=> Adenylyl sulfate + Orthophosphate (R00508, EC 3.1.3.7). Catalysed by 3'(2'), 5'-bisphosphate nucleotidase: cysQ (Dpoa569_0000761), cysQ (Dpoa569_000739).
O-Succinyl-L-homoserine + Hydrogen sulfide <=> L-Homocysteine + Succinate (R01288, EC 2.5.1.48). Catalysed by cystathionine gamma-synthase: metB (Dpoa569_0000195), metB (Dpoa569_000172).
Thiosulfate <=> Sulfite. Thiosulfate + Cyanide ion <=> Sulfite + Thiocyanate (R01931, EC 2.8.1.1). Catalysed by thiosulfate/3-mercaptopyruvate sulfurtransferase: sseA (Dpoa569_0000948), sseA (Dpoa569_000926); thiosulfate sulfurtransferase: glpE (Dpoa569_0000344), glpE (Dpoa569_000321).
Parapyruvate <=> Pyruvate. Parapyruvate <=> 2 Pyruvate (R00008, EC 4.1.3.17). Catalysed by 4-hydroxy-4-methyl-2-oxoglutarate aldolase: Dpoa569_002347.
D-Glucose 1-phosphate <=> UDP-glucose. UTP + D-Glucose 1-phosphate <=> Diphosphate + UDP-glucose (R00289, EC 2.7.7.9). Catalysed by UTP--glucose-1-phosphate uridylyltransferase: galU (Dpoa569_001988), Dpoa569_002467.
UDP-glucose <=> UDP-glucuronate. UDP-glucose + H2O + 2 NAD+ <=> UDP-glucuronate + 2 NADH + 2 H+ (R00286, EC 1.1.1.22). Catalysed by UDPglucose 6-dehydrogenase: Dpoa569_002468.
4-Carboxy-4-hydroxy-2-oxoadipate <=> Pyruvate + Oxaloacetate. 4-Carboxy-4-hydroxy-2-oxoadipate <=> Oxaloacetate + Pyruvate (R00350, EC 4.1.3.17). Catalysed by 4-hydroxy-4-methyl-2-oxoglutarate aldolase: Dpoa569_002347.
O-Phospho-L-serine <=> L-Serine. O-Phospho-L-serine + H2O <=> L-Serine + Orthophosphate (R00582, EC 3.1.3.3). Catalysed by phosphoserine phosphatase: Dpoa569_003463.
Ethanol <=> Acetaldehyde. Ethanol + NAD+ <=> Acetaldehyde + NADH + H+ (R00754, EC 1.1.1.1). Catalysed by S-(hydroxymethyl)glutathione dehydrogenase / alcohol dehydrogenase: Dpoa569_002169; acetaldehyde dehydrogenase / alcohol dehydrogenase: adhE; alcohol dehydrogenase: yiaY (Dpoa569_001715).
D-Fructose 1-phosphate <=> Glycerone phosphate. D-Fructose 1-phosphate <=> Glycerone phosphate + D-Glyceraldehyde (R02568, EC 4.1.2.13). Catalysed by fructose-bisphosphate aldolase, class II: fbaA.
D-Glucose 1-phosphate <=> alpha-D-Glucose. D-Glucose 1-phosphate + H2O <=> alpha-D-Glucose + Orthophosphate (R00947, EC 3.1.3.10). Catalysed by glucose-1-phosphatase: yihX (Dpoa569_0000055), yihX (Dpoa569_000032).
alpha-D-Glucose <=> beta-D-Glucose (R01602, EC 5.1.3.3). Catalysed by aldose 1-epimerase: galM (Dpoa569_0002533), galM (Dpoa569_002511).
beta-D-Glucose <=> beta-D-Glucose 6-phosphate. ATP + beta-D-Glucose <=> ADP + beta-D-Glucose 6-phosphate (R01600, EC 2.7.1.2). Catalysed by glucokinase: Dpoa569_003857.
alpha-D-Glucose <=> alpha-D-Glucose 6-phosphate. ATP + alpha-D-Glucose <=> ADP + alpha-D-Glucose 6-phosphate (R01786, EC 2.7.1.2). Catalysed by glucokinase: Dpoa569_003857.
D-Glucose 1-phosphate <=> alpha-D-Glucose 6-phosphate (R00959, EC 5.4.2.2). Catalysed by phosphoglucomutase: Dpoa569_0002579, Dpoa569_002557.
Butanal <=> Butanoyl-CoA. Butanal + CoA + NAD+ <=> Butanoyl-CoA + NADH + H+ (R01172, EC 1.2.1.10). Catalysed by acetaldehyde dehydrogenase / alcohol dehydrogenase: adhE.
Benzoyl phosphate <=> Benzoate. Benzoyl phosphate + H2O <=> Benzoate + Orthophosphate (R01421, EC 3.6.1.7). Catalysed by acylphosphatase: Dpoa569_000972.
D-Glucuronate <=> D-Fructuronate (R01482, EC 5.3.1.12). Catalysed by glucuronate isomerase: uxaC.
Pyridoxamine <=> Pyridoxal. Pyridoxamine + H2O + Oxygen <=> Pyridoxal + Ammonia + Hydrogen peroxide (R01710, EC 1.4.3.5). Catalysed by pyridoxamine 5'-phosphate oxidase: pdxH (Dpoa569_0001614), pdxH (Dpoa569_001592).
Pyridoxine <=> Pyridoxal. Pyridoxine + Oxygen <=> Pyridoxal + Hydrogen peroxide (R01711, EC 1.4.3.5). Catalysed by pyridoxamine 5'-phosphate oxidase: pdxH.
L-Homoserine <=> O-Phospho-L-homoserine. ATP + L-Homoserine <=> ADP + O-Phospho-L-homoserine (R01771, EC 2.7.1.39). Catalysed by homoserine kinase: thrB (Dpoa569_0000555), thrB (Dpoa569_000532).
O-Phospho-L-homoserine <=> L-Threonine. O-Phospho-L-homoserine + H2O <=> L-Threonine + Orthophosphate (R01466, EC 4.2.3.1). Catalysed by threonine synthase: thrC (Dpoa569_0000556), thrC (Dpoa569_000533).
L-Homoserine <=> L-Aspartate 4-semialdehyde. L-Homoserine + NAD+ <=> L-Aspartate 4-semialdehyde + NADH + H+ (R01773, EC 1.1.1.3). Catalysed by bifunctional aspartokinase / homoserine dehydrogenase 1: thrA; bifunctional aspartokinase / homoserine dehydrogenase 2: Dpoa569_000173.
L-Homoserine <=> L-Aspartate 4-semialdehyde. L-Homoserine + NADP+ <=> L-Aspartate 4-semialdehyde + NADPH + H+ (R01775, EC 1.1.1.3). Catalysed by bifunctional aspartokinase / homoserine dehydrogenase 1: thrA; bifunctional aspartokinase / homoserine dehydrogenase 2: Dpoa569_000173.
L-Homoserine <=> O-Succinyl-L-homoserine. Succinyl-CoA + L-Homoserine <=> CoA + O-Succinyl-L-homoserine (R01777, EC 2.3.1.46). Catalysed by homoserine O-acetyltransferase/O-succinyltransferase: Dpoa569_003564; homoserine O-succinyltransferase/O-acetyltransferase: metA (Dpoa569_0000467), metA (Dpoa569_000444).
Pectin <=> Pectate. Pectin + n H2O <=> n Methanol + Pectate (R02362, EC 3.1.1.11). Catalysed by pectinesterase: Dpoa569_000903.
Pectate <=> 4-(4-Deoxy-alpha-D-gluc-4-enuronosyl)-D-galacturonate. Pectate <=> 4-(4-Deoxy-alpha-D-gluc-4-enuronosyl)-D-galacturonate + Pectate (R02361, EC 4.2.2.2, 4.2.2.9). Catalysed by pectate lyase: Dpoa569_000363, Dpoa569_000905; pectate disaccharide-lyase: Dpoa569_001819; pectate disaccharide-lyase: Dpoa569_003915.
4-(4-Deoxy-alpha-D-gluc-4-enuronosyl)-D-galacturonate <=> 5-Dehydro-4-deoxy-D-glucuronate. 4-(4-Deoxy-alpha-D-gluc-4-enuronosyl)-D-galacturonate <=> 2 5-Dehydro-4-deoxy-D-glucuronate (R04382, EC 4.2.2.6). Catalysed by oligogalacturonide lyase: Dpoa569_001798.
L-Rhamnose <=> L-Rhamnulose (R02437, EC 5.3.1.14). Catalysed by L-rhamnose isomerase: Dpoa569_003609.
L-Rhamnulose <=> L-Rhamnulose 1-phosphate. ATP + L-Rhamnulose <=> ADP + L-Rhamnulose 1-phosphate (R03014, EC 2.7.1.5). Catalysed by rhamnulokinase: rhaB (Dpoa569_0003630), rhaB (Dpoa569_003608).
L-Rhamnulose 1-phosphate <=> (S)-Lactaldehyde + Glycerone phosphate. L-Rhamnulose 1-phosphate <=> Glycerone phosphate + (S)-Lactaldehyde (R02263, EC 4.1.2.19). Catalysed by rhamnulose-1-phosphate aldolase: rhaD (Dpoa569_0003627), rhaD (Dpoa569_003605).
D-Mannonate <=> D-Fructuronate. D-Mannonate + NAD+ <=> D-Fructuronate + NADH + H+ (R02454, EC 1.1.1.57). Catalysed by fructuronate reductase: Dpoa569_003226.
N-Succinyl-LL-2,6-diaminoheptanedioate <=> LL-2,6-Diaminoheptanedioate. N-Succinyl-LL-2,6-diaminoheptanedioate + H2O <=> Succinate + LL-2,6-Diaminoheptanedioate (R02734, EC 3.5.1.18). Catalysed by succinyl-diaminopimelate desuccinylase: dapE (Dpoa569_0002628), dapE (Dpoa569_002606).
LL-2,6-Diaminoheptanedioate <=> meso-2,6-Diaminoheptanedioate (R02735, EC 5.1.1.7). Catalysed by diaminopimelate epimerase: dapF (Dpoa569_0000309), dapF (Dpoa569_000286).
meso-2,6-Diaminoheptanedioate <=> L-Lysine. meso-2,6-Diaminoheptanedioate <=> L-Lysine + CO2 (R00451, EC 4.1.1.20). Catalysed by diaminopimelate decarboxylase: lysA (Dpoa569_000692), Dpoa569_002357, Dpoa569_003512.
Oxamate + Carbamoyl phosphate <=> Oxalureate. Carbamoyl phosphate + Oxamate <=> Orthophosphate + Oxalureate (R02937, EC 2.1.3.5). Catalysed by oxamate carbamoyltransferase: Dpoa569_0003040, Dpoa569_003018.
D-Fructose <=> D-Fructose 1-phosphate. Protein N(pi)-phospho-L-histidine + D-Fructose <=> Protein histidine + D-Fructose 1-phosphate (R03232, EC 2.7.1.202). Catalysed by fructose PTS system EIIBC or EIIC component: fruA (Dpoa569_0002203), fruA (Dpoa569_002181).
2-Carboxy-2,5-dihydro-5-oxofuran-2-acetate <=> 2-Oxo-2,3-dihydrofuran-5-acetate. 2-Carboxy-2,5-dihydro-5-oxofuran-2-acetate <=> 2-Oxo-2,3-dihydrofuran-5-acetate + CO2 (R03470, EC 4.1.1.44). Catalysed by 4-carboxymuconolactone decarboxylase: Dpoa569_003421.
D-Allose <=> D-Allose 6-phosphate. ATP + D-Allose <=> ADP + D-Allose 6-phosphate (R03576, EC 2.7.1.55). Catalysed by allose kinase: alsK (Dpoa569_0003518), alsK (Dpoa569_003496).
D-Allulose 6-phosphate <=> D-Fructose 6-phosphate (R09031, EC 5.1.3.-). Catalysed by D-allulose-6-phosphate 3-epimerase: Dpoa569_003497.
7-Methyl-3-oxo-6-octenoyl-CoA <=> 5-Methylhex-4-enoyl-CoA + Acetyl-CoA. 7-Methyl-3-oxo-6-octenoyl-CoA + CoA <=> 5-Methylhex-4-enoyl-CoA + Acetyl-CoA (R08091, EC 2.3.1.16). Catalysed by acetyl-CoA acyltransferase: fadI, fadA.
(2E)-5-Methylhexa-2,4-dienoyl-CoA <=> 3-Hydroxy-5-methylhex-4-enoyl-CoA. (2E)-5-Methylhexa-2,4-dienoyl-CoA + H2O <=> 3-Hydroxy-5-methylhex-4-enoyl-CoA (R08093, EC 4.2.1.17). Catalysed by 3-hydroxyacyl-CoA dehydrogenase / enoyl-CoA hydratase / 3-hydroxybutyryl-CoA epimerase: fadJ; 3-hydroxyacyl-CoA dehydrogenase / enoyl-CoA hydratase / 3-hydroxybutyryl-CoA epimerase / enoyl-CoA isomerase: fadB.
3-Hydroxy-5-methylhex-4-enoyl-CoA <=> 5-Methyl-3-oxo-4-hexenoyl-CoA. 3-Hydroxy-5-methylhex-4-enoyl-CoA + NAD+ <=> 5-Methyl-3-oxo-4-hexenoyl-CoA + NADH + H+ (R08094, EC 1.1.1.35). Catalysed by 3-hydroxyacyl-CoA dehydrogenase / enoyl-CoA hydratase / 3-hydroxybutyryl-CoA epimerase: fadJ; 3-hydroxyacyl-CoA dehydrogenase / enoyl-CoA hydratase / 3-hydroxybutyryl-CoA epimerase / enoyl-CoA isomerase: fadB.
5-Methyl-3-oxo-4-hexenoyl-CoA <=> 3-Methylcrotonyl-CoA. 5-Methyl-3-oxo-4-hexenoyl-CoA + CoA <=> 3-Methylcrotonyl-CoA + Acetyl-CoA (R08095, EC 2.3.1.16). Catalysed by acetyl-CoA acyltransferase: fadI, fadA.
O-Phospho-L-serine <=> 3-Phosphonooxypyruvate. O-Phospho-L-serine + 2-Oxoglutarate <=> 3-Phosphonooxypyruvate + L-Glutamate (R04173, EC 2.6.1.52). Catalysed by phosphoserine aminotransferase: serC (Dpoa569_002107), Dpoa569_003854.
2,3,4,5-Tetrahydrodipicolinate <=> (2S,4S)-4-Hydroxy-2,3,4,5-tetrahydrodipicolinate. 2,3,4,5-Tetrahydrodipicolinate + NAD+ + H2O <=> (2S,4S)-4-Hydroxy-2,3,4,5-tetrahydrodipicolinate + NADH + H+ (R04198, EC 1.17.1.8). Catalysed by 4-hydroxy-tetrahydrodipicolinate reductase: dapB (Dpoa569_0000575), dapB (Dpoa569_000552).
2,3,4,5-Tetrahydrodipicolinate <=> (2S,4S)-4-Hydroxy-2,3,4,5-tetrahydrodipicolinate. 2,3,4,5-Tetrahydrodipicolinate + NADP+ + H2O <=> (2S,4S)-4-Hydroxy-2,3,4,5-tetrahydrodipicolinate + NADPH + H+ (R04199, EC 1.17.1.8). Catalysed by 4-hydroxy-tetrahydrodipicolinate reductase: dapB.
Protoanemonin <=> cis-Acetylacrylate. Protoanemonin + H2O <=> cis-Acetylacrylate (R05510, EC 3.1.1.45). Catalysed by carboxymethylenebutenolidase: Dpoa569_003745.
2,3,4,5-Tetrahydrodipicolinate <=> N-Succinyl-2-L-amino-6-oxoheptanedioate. Succinyl-CoA + 2,3,4,5-Tetrahydrodipicolinate + H2O <=> CoA + N-Succinyl-2-L-amino-6-oxoheptanedioate (R04365, EC 2.3.1.117). Catalysed by 2,3,4,5-tetrahydropyridine-2,6-dicarboxylate N-succinyltransferase: dapD (Dpoa569_0002822), dapD (Dpoa569_002800).
N-Succinyl-LL-2,6-diaminoheptanedioate <=> N-Succinyl-2-L-amino-6-oxoheptanedioate. N-Succinyl-LL-2,6-diaminoheptanedioate + 2-Oxoglutarate <=> N-Succinyl-2-L-amino-6-oxoheptanedioate + L-Glutamate (R04475, EC 2.6.1.17). Catalysed by acetylornithine/N-succinyldiaminopimelate aminotransferase: Dpoa569_000366.
cis-4-Carboxymethylenebut-2-en-4-olide <=> 2-Maleylacetate. cis-4-Carboxymethylenebut-2-en-4-olide + H2O <=> 2-Maleylacetate (R03893, EC 3.1.1.45). Catalysed by carboxymethylenebutenolidase: Dpoa569_003745.
Chloroacetic acid <=> Glycolate. Chloroacetic acid + H2O <=> Glycolate + Hydrochloric acid (R05287, EC 3.8.1.2). Catalysed by 2-haloacid dehalogenase: Dpoa569_001193.
trans-3-Chloro-2-propene-1-ol <=> trans-3-Chloroallyl aldehyde. trans-3-Chloro-2-propene-1-ol + NAD+ <=> trans-3-Chloroallyl aldehyde + NADH + H+ (R05233, EC 1.1.1.1). Catalysed by S-(hydroxymethyl)glutathione dehydrogenase / alcohol dehydrogenase: Dpoa569_002169; acetaldehyde dehydrogenase / alcohol dehydrogenase: adhE; alcohol dehydrogenase: yiaY.
cis-3-Chloro-2-propene-1-ol <=> cis-3-Chloroallyl aldehyde. cis-3-Chloro-2-propene-1-ol + NAD+ <=> cis-3-Chloroallyl aldehyde + NADH + H+ (R05234, EC 1.1.1.1). Catalysed by S-(hydroxymethyl)glutathione dehydrogenase / alcohol dehydrogenase: Dpoa569_002169; acetaldehyde dehydrogenase / alcohol dehydrogenase: adhE; alcohol dehydrogenase: yiaY.
Benzoylacetyl-CoA <=> Benzoyl-CoA. Benzoylacetyl-CoA + CoA <=> Benzoyl-CoA + Acetyl-CoA (R05506, EC 2.3.1.16). Catalysed by acetyl-CoA acyltransferase: fadI, fadA.
cis-2-Chloro-4-carboxymethylenebut-2-en-1,4-olide <=> 2-Chloromaleylacetate. cis-2-Chloro-4-carboxymethylenebut-2-en-1,4-olide + H2O <=> 2-Chloromaleylacetate (R05511, EC 3.1.1.45). Catalysed by carboxymethylenebutenolidase: Dpoa569_003745.
trans-4-Carboxymethylenebut-2-en-4-olide <=> 2-Maleylacetate. trans-4-Carboxymethylenebut-2-en-4-olide + H2O <=> 2-Maleylacetate (R06838, EC 3.1.1.45). Catalysed by carboxymethylenebutenolidase: Dpoa569_003745.
Urea-1-carboxylate <=> CO2. Urea-1-carboxylate + H2O <=> 2 CO2 + 2 Ammonia (R00005, EC 3.5.1.54). Catalysed by allophanate hydrolase: atzF (Dpoa569_0003048), atzF (Dpoa569_003026).
D-Mannonate <=> 2-Dehydro-3-deoxy-D-gluconate. D-Mannonate <=> 2-Dehydro-3-deoxy-D-gluconate + H2O (R05606, EC 4.2.1.8). Catalysed by mannonate dehydratase: uxuA (Dpoa569_000064).
2,5-Dichloro-carboxymethylenebut-2-en-4-olide <=> 2,5-Dichloro-4-oxohex-2-enedioate. 2,5-Dichloro-carboxymethylenebut-2-en-4-olide + H2O <=> 2,5-Dichloro-4-oxohex-2-enedioate (R06835, EC 3.1.1.45). Catalysed by carboxymethylenebutenolidase: Dpoa569_003745.
1-Hydroxymethylnaphthalene <=> 1-Naphthaldehyde. 1-Hydroxymethylnaphthalene + NAD+ <=> 1-Naphthaldehyde + NADH + H+ (R06917, EC 1.1.1.1). Catalysed by S-(hydroxymethyl)glutathione dehydrogenase / alcohol dehydrogenase: Dpoa569_002169; acetaldehyde dehydrogenase / alcohol dehydrogenase: adhE; alcohol dehydrogenase: yiaY.
(2-Naphthyl)methanol <=> 2-Naphthaldehyde. (2-Naphthyl)methanol + NAD+ <=> 2-Naphthaldehyde + NADH + H+ (R06927, EC 1.1.1.1). Catalysed by S-(hydroxymethyl)glutathione dehydrogenase / alcohol dehydrogenase: Dpoa569_002169; acetaldehyde dehydrogenase / alcohol dehydrogenase: adhE; alcohol dehydrogenase: yiaY.
Trinitrotoluene <=> 4-Hydroxylamino-2,6-dinitrotoluene. Trinitrotoluene + 2 NADPH + 2 H+ <=> 4-Hydroxylamino-2,6-dinitrotoluene + 2 NADP+ + H2O (R08014, EC 1.-.-.-). Catalysed by nitroreductase: nfsA (Dpoa569_0002171), nfsA (Dpoa569_002149).
2,4-Diamino-6-nitrotoluene <=> 2,4-Diamino-6-hydroxylaminotoluene (R08034, EC 1.12.99.6). Catalysed by hydrogenase large subunit: hybC (Dpoa569_001161); hydrogenase small subunit: hybO (Dpoa569_0001180), hybO (Dpoa569_001158).
Trinitrotoluene <=> 4-Hydroxylamino-2,6-dinitrotoluene. Trinitrotoluene + 2 NADH + 2 H+ <=> 4-Hydroxylamino-2,6-dinitrotoluene + 2 NAD+ + H2O (R08017, EC 1.-.-.-). Catalysed by nitroreductase: nfsA.
Trinitrotoluene <=> 2-Hydroxylamino-4,6-dinitrotoluene. Trinitrotoluene + 2 NADH + 2 H+ <=> 2-Hydroxylamino-4,6-dinitrotoluene + 2 NAD+ + H2O (R08042, EC 1.-.-.-). Catalysed by nitroreductase: nfsA.
5-Fluoromuconolactone <=> 2-Maleylacetate. 5-Fluoromuconolactone + H2O <=> 2-Maleylacetate + Hydrofluoric acid (R08120, EC 3.1.1.45). Catalysed by carboxymethylenebutenolidase: Dpoa569_003745.
4-Fluoromuconolactone <=> 2-Maleylacetate. 4-Fluoromuconolactone + H2O <=> 2-Maleylacetate + Hydrofluoric acid (R08121, EC 3.1.1.45). Catalysed by carboxymethylenebutenolidase: Dpoa569_003745.
2,3,5-Trichlorodienelactone <=> 2,3,5-Trichloromaleylacetate. 2,3,5-Trichlorodienelactone + H2O <=> 2,3,5-Trichloromaleylacetate (R09136, EC 3.1.1.45). Catalysed by carboxymethylenebutenolidase: Dpoa569_003745.
3-Chloro-2-methyldienelactone <=> 3-Chloro-2-methylmaleylacetate. 3-Chloro-2-methyldienelactone + H2O <=> 3-Chloro-2-methylmaleylacetate (R09220, EC 3.1.1.45). Catalysed by carboxymethylenebutenolidase: Dpoa569_003745.
2-Chloro-5-methyl-cis-dienelactone <=> 2-Chloro-5-methylmaleylacetate. 2-Chloro-5-methyl-cis-dienelactone + H2O <=> 2-Chloro-5-methylmaleylacetate (R09222, EC 3.1.1.45). Catalysed by carboxymethylenebutenolidase: Dpoa569_003745.
Methanesulfonic acid <=> Sulfite. Methanesulfonic acid + Reduced FMN + Oxygen <=> FMN + Sulfite + H2O + Formaldehyde (R10206, EC 1.14.14.34, 1.14.14.5). Catalysed by FMN reductase: ssuE (Dpoa569_0001571), ssuE (Dpoa569_001549); alkanesulfonate monooxygenase: ssuD (Dpoa569_0001569), ssuD (Dpoa569_001547).
Oxamate <=> Ammonia + Oxalate. Oxamate + H2O <=> Oxalate + Ammonia (R11617, EC 3.5.1.126). Catalysed by oxamate amidohydrolase: Dpoa569_0003038, Dpoa569_003016.
3,24-Dioxocholest-4-en-26-oyl-CoA <=> 3-Oxochol-4-en-24-oyl-CoA. 3,24-Dioxocholest-4-en-26-oyl-CoA + CoA <=> 3-Oxochol-4-en-24-oyl-CoA + Propanoyl-CoA (R13467, EC 2.3.1.16). Catalysed by acetyl-CoA acyltransferase: fadI, fadA.
3,22-Dioxochol-4-en-24-oyl-CoA <=> 3-Oxopregnene-20-carboxyl-CoA. 3,22-Dioxochol-4-en-24-oyl-CoA + CoA <=> 3-Oxopregnene-20-carboxyl-CoA + Acetyl-CoA (R13471, EC 2.3.1.16). Catalysed by acetyl-CoA acyltransferase: fadI, fadA.
3-[(3aS,4S,5R,7aS)-5-Hydroxy-7a-methyl-1-oxooctahydro-1H-inden-4-yl]-3-oxopropanoyl-CoA <=> (3aS,4S,5R,7aS)-5-Hydroxy-7a-methyl-1-oxooctahydro-1H-indene-4-carboxyl-CoA + Acetyl-CoA. 3-[(3aS,4S,5R,7aS)-5-Hydroxy-7a-methyl-1-oxooctahydro-1H-inden-4-yl]-3-oxopropanoyl-CoA + CoA <=> (3aS,4S,5R,7aS)-5-Hydroxy-7a-methyl-1-oxooctahydro-1H-indene-4-carboxyl-CoA + Acetyl-CoA (R13479, EC 2.3.1.16). Catalysed by acetyl-CoA acyltransferase: fadI, fadA.
9-Carboxy-6-methyl-3,7-dioxononanoyl-CoA <=> 7-Carboxy-4-methyl-5-oxoheptanoyl-CoA. 9-Carboxy-6-methyl-3,7-dioxononanoyl-CoA + CoA <=> 7-Carboxy-4-methyl-5-oxoheptanoyl-CoA + Acetyl-CoA (R13483, EC 2.3.1.16). Catalysed by acetyl-CoA acyltransferase: fadI, fadA.
Guanidine <=> Carboxyguanidine. ATP + Guanidine + HCO3- <=> ADP + Orthophosphate + Carboxyguanidine (R13626, EC 6.3.4.26). Catalysed by urea/guanidine carboxylase: Dpoa569_002219, uca (Dpoa569_003847).

Other genes on the map:
fdx (Dpoa569_0000944): ferredoxin, 2Fe-2S [K04755]
fdx (Dpoa569_000922): ISC system 2Fe-2S type ferredoxin [K04755]
Dpoa569_001822: cupin domain-containing protein [K26933; EC 4.2.99.25]

Modules complete in this genome:
Pentose phosphate pathway (Pentose phosphate cycle) (M00004)
Pentose phosphate pathway, oxidative phase, glucose-6P => ribulose-5P (M00006)
Pentose phosphate pathway, non-oxidative phase, fructose-6P => ribose-5P (M00007)
Assimilatory sulfate reduction, sulfate => H2S (M00176)
Assimilatory nitrate reduction, nitrate => ammonia (M00531)
Galacturonate degradation, bacteria, galacturonate => pyruvate + glyceraldehyde-3P (M00631)
Phosphate acetyltransferase-acetate kinase pathway, acetyl-CoA => acetate (M00579)
CAM (Crassulacean acid metabolism), dark (M00168)
